One subsystem of Genome-scale model of Yarrowia lipolytica W29 (yhong075-sketch/iyali26_gem), a genome-scale metabolic model of Yarrowia lipolytica: 6 reactions.

reaction | equation | compartment | EC | gene rule | PMID
lignoceric acid transport, ER membrane-ER | lignoceric acid [endosomal membrane] ⇌ lignoceric acid [endoplasmic reticulum] | several | - | - | -
cerotic acid transport, ER membrane-ER | cerotic acid [endosomal membrane] ⇌ cerotic acid [endoplasmic reticulum] | several | - | - | -
ergosterol transport, ER-ER membrane | ergosterol [endoplasmic reticulum] ⇌ ergosterol [endosomal membrane] | several | - | - | -
phosphate transport, ER-ER membrane | phosphate [endoplasmic reticulum] → phosphate [endosomal membrane] | several | - | - | -
phosphatidylethanolamine transport, ER membrane-ER | phosphatidylethanolamine [endosomal membrane] ⇌ phosphatidylethanolamine [endoplasmic reticulum] | several | - | - | -
diglyceride transport, ER-ER membrane | diglyceride [endoplasmic reticulum] ⇌ diglyceride [endosomal membrane] | several | - | - | -

Subsystem: Transport, ER to ER membrane